One subsystem of Generic genome-scale metabolic model of Homo sapiens (QuantitativeBiology/ai-hackathon-humangem), a genome-scale metabolic model of Homo sapiens: 10 reactions and 4 genes.

reaction | equation | compartment | EC | gene rule | PMID
superoxide:superoxide oxidoreductase | 2 H+ + 2 O2- -> H2O2 + O2 | cytosol | 1.15.1.1 | SOD3 or SOD2 or SOD1 | 17603022, 6240978, 7876265
hydrogen-peroxide:hydrogen-peroxide oxidoreductase | 2 H2O2 -> 2 H2O + O2 | cytosol | 1.11.1.6 | CAT | 12054464, 1657986
hydrogen-peroxide:hydrogen-peroxide oxidoreductase | 2 H2O2 -> 2 H2O + O2 | mitochondria | 1.11.1.6 | CAT | 12054464, 1657986
bilirubin-glucuronoside:bilirubin-glucuronoside D-glucuronosyltransferase | bilirubin + bilirubin-bisglucuronoside -> 2 bilirubin-monoglucuronoside | endoplasmic reticulum | - | - | -
hydroxide to hydroxyl radical conversion | hydroxide <-> hydroxyl radical | cytosol | - | - | -
superoxide:superoxide oxidoreductase | 2 H+ + 2 O2- -> H2O2 + O2 | extracellular | 1.15.1.1 | SOD3 | -
superoxide:superoxide oxidoreductase | 2 H+ + 2 O2- -> H2O2 + O2 | mitochondria | 1.15.1.1 | SOD2 | -
superoxide:superoxide oxidoreductase | 2 H+ + 2 O2- -> H2O2 + O2 | nucleus | 1.15.1.1 | SOD1 | -
superoxide:superoxide oxidoreductase | 2 H+ + 2 O2- -> H2O2 + O2 | peroxisome | 1.15.1.1 | SOD1 | -
Catalase | 2 H2O2 -> 2 H2O + O2 | endoplasmic reticulum | - | - | -

Subsystem: ROS detoxification